364_or_mb1_mdr_rdr_dp_mb2_lib_bz_fix (JorgeAEP/JorgeEspejel_MasterThesis): Transport, Inner Membrane (part 1 of 2)
Organism: an organism or community that the file does not name
211 reactions and 82 genes.
The model file names no subsystems; reactions are grouped by the subsystem or pathway that their identifiers have in BiGG, VMH, KEGG or MetaCyc, so a group may be only a fragment of its pathway.

reaction | equation | compartment | EC | gene rule | PMID
1,2 diacylglycerol transport via flipping (periplasm to cytoplasm, n-C12:0) | 1,2-Diacyl-sn-glycerol (didodecanoyl, n-C12:0) [periplasm] → 1,2-Diacyl-sn-glycerol (didodecanoyl, n-C12:0) [cytosol] | several | - | - | -
1,2 diacylglycerol transport via flipping (periplasm to cytoplasm, n-C14:0) | 1,2-Diacyl-sn-glycerol (ditetradecanoyl, n-C14:0) [periplasm] → 1,2-Diacyl-sn-glycerol (ditetradecanoyl, n-C14:0) [cytosol] | several | - | - | -
1,2 diacylglycerol transport via flipping (periplasm to cytoplasm, n-C14:1) | 1,2-Diacyl-sn-glycerol (ditetradec-7-enoyl, n-C14:1) [periplasm] → 1,2-Diacyl-sn-glycerol (ditetradec-7-enoyl, n-C14:1) [cytosol] | several | - | - | -
1,2 diacylglycerol transport via flipping (periplasm to cytoplasm, n-C16:0) | 1,2-Diacyl-sn-glycerol (dihexadecanoyl, n-C16:0) [periplasm] → 1,2-Diacyl-sn-glycerol (dihexadecanoyl, n-C16:0) [cytosol] | several | - | - | -
1,2 diacylglycerol transport via flipping (periplasm to cytoplasm, n-C16:1) | 1,2-Diacyl-sn-glycerol (dihexadec-9-enoyl, n-C16:1) [periplasm] → 1,2-Diacyl-sn-glycerol (dihexadec-9-enoyl, n-C16:1) [cytosol] | several | - | - | -
1,2 diacylglycerol transport via flipping (periplasm to cytoplasm, n-C18:0) | 1,2-Diacyl-sn-glycerol (dioctadecanoyl, n-C18:0) [periplasm] → 1,2-Diacyl-sn-glycerol (dioctadecanoyl, n-C18:0) [cytosol] | several | - | - | -
1,2 diacylglycerol transport via flipping (periplasm to cytoplasm, n-C18:1) | 1,2-Diacyl-sn-glycerol (dioctadec-11-enoyl, n-C18:1) [periplasm] → 1,2-Diacyl-sn-glycerol (dioctadec-11-enoyl, n-C18:1) [cytosol] | several | - | - | -
2 5 diketo D gluconate transport via proton symport  reversible  periplasm | 2,5-diketo-D-gluconate [periplasm] + H+ [periplasm] → 2,5-diketo-D-gluconate [cytosol] + H+ [cytosol] | several | - | - | -
2-Acyl-sn-glycero-3-phosphoethanolamine (n-C16:0) transporter via facilitated diffusion (periplasm) | 2-Acyl-sn-glycero-3-phosphoethanolamine (n-C16:0) [periplasm] → 2-Acyl-sn-glycero-3-phosphoethanolamine (n-C16:0) [cytosol] | several | - | POLKBP_03114 | -
2-Acyl-sn-glycero-3-phosphoethanolamine (n-C16:1) transporter via facilitated diffusion (periplasm) | 2-Acyl-sn-glycero-3-phosphoethanolamine (n-C16:1) [periplasm] → 2-Acyl-sn-glycero-3-phosphoethanolamine (n-C16:1) [cytosol] | several | - | POLKBP_03114 | -
2-Acyl-sn-glycero-3-phosphoethanolamine (n-C18:0) transporter via facilitated diffusion (periplasm) | 2-Acyl-sn-glycero-3-phosphoethanolamine (n-C18:0) [periplasm] → 2-Acyl-sn-glycero-3-phosphoethanolamine (n-C18:0) [cytosol] | several | - | POLKBP_03114 | -
2-Acyl-sn-glycero-3-phosphoethanolamine (n-C18:1) transporter via facilitated diffusion (periplasm) | 2-Acyl-sn-glycero-3-phosphoethanolamine (n-C18:1) [periplasm] → 2-Acyl-sn-glycero-3-phosphoethanolamine (n-C18:1) [cytosol] | several | - | POLKBP_03114 | -
2-Acyl-sn-glycero-3-phosphoglycerol (n-C12:0) transporter via facilitated diffusion (periplasm) | 2-Acyl-sn-glycero-3-phosphoglycerol (n-C12:0) [periplasm] → 2-Acyl-sn-glycero-3-phosphoglycerol (n-C12:0) [cytosol] | several | - | - | -
2-Acyl-sn-glycero-3-phosphoglycerol (n-C14:0) transporter via facilitated diffusion (periplasm) | 2-Acyl-sn-glycero-3-phosphoglycerol (n-C14:0) [periplasm] → 2-Acyl-sn-glycero-3-phosphoglycerol (n-C14:0) [cytosol] | several | - | - | -
2-Acyl-sn-glycero-3-phosphoglycerol (n-C14:1) transporter via facilitated diffusion (periplasm) | 2-Acyl-sn-glycero-3-phosphoglycerol (n-C14:1) [periplasm] → 2-Acyl-sn-glycero-3-phosphoglycerol (n-C14:1) [cytosol] | several | - | - | -
2-Acyl-sn-glycero-3-phosphoglycerol (n-C16:0) transporter via facilitated diffusion (periplasm) | 2-Acyl-sn-glycero-3-phosphoglycerol (n-C16:0) [periplasm] → 2-Acyl-sn-glycero-3-phosphoglycerol (n-C16:0) [cytosol] | several | - | POLKBP_03114 | -
2-Acyl-sn-glycero-3-phosphoglycerol (n-C16:1) transporter via facilitated diffusion (periplasm) | 2-Acyl-sn-glycero-3-phosphoglycerol (n-C16:1) [periplasm] → 2-Acyl-sn-glycero-3-phosphoglycerol (n-C16:1) [cytosol] | several | - | POLKBP_03114 | -
2-Acyl-sn-glycero-3-phosphoglycerol (n-C18:0) transporter via facilitated diffusion (periplasm) | 2-Acyl-sn-glycero-3-phosphoglycerol (n-C18:0) [periplasm] → 2-Acyl-sn-glycero-3-phosphoglycerol (n-C18:0) [cytosol] | several | - | POLKBP_03114 | -
2-Acyl-sn-glycero-3-phosphoglycerol (n-C18:1) transporter via facilitated diffusion (periplasm) | 2-Acyl-sn-glycero-3-phosphoglycerol (n-C18:1) [periplasm] → 2-Acyl-sn-glycero-3-phosphoglycerol (n-C18:1) [cytosol] | several | - | POLKBP_03114 | -
2 ketogluconate transporter | 2-Dehydro-D-gluconate [periplasm] + H+ [periplasm] → 2-Dehydro-D-gluconate [cytosol] + H+ [cytosol] | several | - | - | -
Na+/Isovalerate symport (periplasm) | 3-Methylbutanoic acid [periplasm] + Sodium [periplasm] → 3-Methylbutanoic acid [cytosol] + Sodium [cytosol] | several | - | - | -
3OXOADPt LPAREN pp RPAREN | 3-Oxoadipate [periplasm] + H+ [periplasm] → 3-Oxoadipate [cytosol] + H+ [cytosol] | several | - | POLKBP_03787 | -
4-hydroxybenzoate transport out via antiporter | 4-Hydroxybenzoate [cytosol] + H+ [periplasm] → 4-Hydroxybenzoate [periplasm] + H+ [cytosol] | several | - | POLKBP_03412 and POLKBP_03414 | -
Acetoacetate transport via proton symport  (periplasm) | Acetoacetate [periplasm] + H+ [periplasm] → Acetoacetate [cytosol] + H+ [cytosol] | several | - | POLKBP_03209 | -
N-Acetyl-D-glucosamine transport via PEP:Pyr PTS  (periplasm) | N-Acetyl-D-glucosamine [periplasm] + Phosphoenolpyruvate [cytosol] → N-Acetyl-D-glucosamine 6-phosphate [cytosol] + Pyruvate [cytosol] | several | - | POLKBP_00612 or (POLKBP_00611 and POLKBP_00612) | -
Acetate transport in via proton symport | Acetate [periplasm] + 2 H+ [periplasm] → Acetate [cytosol] + 2 H+ [cytosol] | several | - | POLKBP_01370 | -
Adenine transport via proton symport (reversible) (periplasm) | Adenine [periplasm] + H+ [periplasm] → Adenine [cytosol] + H+ [cytosol] | several | - | POLKBP_00264 | -
Adenosine transport in via proton symport (periplasm) | Adenosine [periplasm] + H+ [periplasm] → Adenosine [cytosol] + H+ [cytosol] | several | - | POLKBP_00710 | -
2-oxoglutarate reversible transport via symport (periplasm) | 2-Oxoglutarate [periplasm] + H+ [periplasm] → 2-Oxoglutarate [cytosol] + H+ [cytosol] | several | - | POLKBP_03787 | -
L-alanine transport in via proton symport (periplasm) | L-Alanine [periplasm] + H+ [periplasm] → L-Alanine [cytosol] + H+ [cytosol] | several | - | POLKBP_00110 or POLKBP_00750 | -
Ampicilin transport  periplasm | Ampicillin [periplasm] → Ampicillin [cytosol] | several | - | - | -
L-arabinose transport via proton antiport (periplasm) | L-Arabinose [cytosol] + H+ [periplasm] → L-Arabinose [periplasm] + H+ [cytosol] | several | - | POLKBP_00807 or POLKBP_03283 | -
Arsenate reversible transport via symport (periplasm) | Arsenate [periplasm] + H+ [periplasm] → Arsenate [cytosol] + H+ [cytosol] | several | - | POLKBP_01079 | -
Aspartate transport via proton symport (2 H) (periplasm) | L-Aspartate [periplasm] + 2 H+ [periplasm] → L-Aspartate [cytosol] + 2 H+ [cytosol] | several | - | POLKBP_01370 | -
L-aspartate transport in via proton symport (periplasm) | L-Aspartate [periplasm] + H+ [periplasm] → L-Aspartate [cytosol] + H+ [cytosol] | several | - | POLKBP_02662 | -
Beta-alanine transport in via proton symport (periplasm) | Beta-Alanine [periplasm] + H+ [periplasm] → Beta-Alanine [cytosol] + H+ [cytosol] | several | - | POLKBP_00110 or POLKBP_02427 | -
Butyrate transport via sodium symport (periplasm) | Butyrate (n-C4:0) [periplasm] + Sodium [periplasm] → Butyrate (n-C4:0) [cytosol] + Sodium [cytosol] | several | - | - | -
Catechol transport via diffusion   periplasm | Catechol [periplasm] ⇌ Catechol [cytosol] | several | - | - | -
Cadmium (Cd+2) transport out via proton antiport (periplasm) | Cadmium [cytosol] + H+ [periplasm] + Potassium [periplasm] → Cadmium [periplasm] + H+ [cytosol] + Potassium [cytosol] | several | - | POLKBP_00850 or POLKBP_01237 or (POLKBP_01238 and POLKBP_03795) | -
Chitobiose transport via PEP:Pyr PTS (periplasm) | N,N'-diacetylchitobiose [periplasm] + Phosphoenolpyruvate [cytosol] → Diacetylchitobiose-6-phosphate [cytosol] + Pyruvate [cytosol] | several | - | POLKBP_00611 or (POLKBP_00611 and POLKBP_00612) | -
Cinnamic acid transport  diffusion  periplasm | Trans-Cinnamate [cytosol] ⇌ Trans-Cinnamate [periplasm] | several | - | - | -
Citrate proton symport periplasm | Citrate [periplasm] + H+ [periplasm] → Citrate [cytosol] + H+ [cytosol] | several | - | POLKBP_02776 | -
Chloramphenicol transport via diffusion  periplasm to cytosol | Chloramphenicol [periplasm] → Chloramphenicol [cytosol] | several | - | - | -
CO2 transporter via diffusion (periplasm) | CO2 [periplasm] ⇌ CO2 [cytosol] | several | - | none (spontaneous) | -
Cobalt transport out via proton antiporter (periplasm) | Co2+ [cytosol] + H+ [periplasm] + Potassium [periplasm] → Co2+ [periplasm] + H+ [cytosol] + Potassium [cytosol] | several | - | POLKBP_00850 or POLKBP_01237 or (POLKBP_01238 and POLKBP_03795) | -
Conyferyl alcohol transport via diffusion   periplasm | Coniferol [periplasm] ⇌ Coniferol [cytosol] | several | - | - | -
L-carnitine outward transport (H+ antiport) | L-Carnitine [periplasm] + H+ [periplasm] → L-Carnitine [cytosol] + H+ [cytosol] | several | - | POLKBP_01758 | -
Chromate transport via ABC system (periplasm) | ATP [cytosol] + Chromate [periplasm] + H2O [cytosol] → ADP [cytosol] + Chromate [cytosol] + H+ [cytosol] + Phosphate [cytosol] | several | - | POLKBP_01234 | -
Crotonobetaine transport via ABC system (periplasm) | ATP [cytosol] + Crotonobetaine [periplasm] + H2O [cytosol] → ADP [cytosol] + Crotonobetaine [cytosol] + H+ [cytosol] + Phosphate [cytosol] | several | - | - | -
Cronobetaine outward transport (H+ antiport) | Crotonobetaine [periplasm] + H+ [periplasm] ⇌ Crotonobetaine [cytosol] + H+ [cytosol] | several | - | POLKBP_01758 | -
Copper transport via ABC system (periplasm) | ATP [cytosol] + Copper [periplasm] + H2O [cytosol] → ADP [cytosol] + Copper [cytosol] + H+ [cytosol] + Phosphate [cytosol] | several | 3.6.3.4 | POLKBP_01859 | -
Cyanate transport via proton symport  periplasm | Hydrogen cyanide [periplasm] + H+ [periplasm] → Hydrogen cyanide [cytosol] + H+ [cytosol] | several | - | POLKBP_02103 | -
Cytidine transport in via proton symport (periplasm) | Cytidine [periplasm] + H+ [periplasm] → Cytidine [cytosol] + H+ [cytosol] | several | - | POLKBP_00710 | -
Co transport via diffusion (periplasm to cytosol) | Carbon monoxide [periplasm] ⇌ Carbon monoxide [cytosol] | several | - | none (spontaneous) | -
Deoxyadenosine transport in via proton symport (periplasm) | Deoxyadenosine [periplasm] + H+ [periplasm] → Deoxyadenosine [cytosol] + H+ [cytosol] | several | - | POLKBP_00710 | -
D-alanine transport in via proton symport (periplasm) | D-Alanine [periplasm] + H+ [periplasm] → D-Alanine [cytosol] + H+ [cytosol] | several | - | POLKBP_00110 | -
D-arabinose transport via proton antiport (periplasm) | D Arabinose [cytosol] + H+ [periplasm] → D Arabinose [periplasm] + H+ [cytosol] | several | - | POLKBP_03283 | -
Deoxycytidine transport in via proton symport (periplasm) | Deoxycytidine [periplasm] + H+ [periplasm] → Deoxycytidine [cytosol] + H+ [cytosol] | several | - | POLKBP_00710 | -
Deoxyguanosine transport in via proton symport (periplasm) | Deoxyguanosine [periplasm] + H+ [periplasm] → Deoxyguanosine [cytosol] + H+ [cytosol] | several | - | POLKBP_00710 | -
Deoxyinosine transport in via proton symport (periplasm) | Deoxyinosine [periplasm] + H+ [periplasm] → Deoxyinosine [cytosol] + H+ [cytosol] | several | - | POLKBP_00710 | -
D-serine transport in via proton symport (periplasm) | H+ [periplasm] + D-Serine [periplasm] → H+ [cytosol] + D-Serine [cytosol] | several | - | POLKBP_00110 | -
D tyrosine reversible transport via proton symport  periplasm | H+ [periplasm] + D Tyrosine [periplasm] → H+ [cytosol] + D Tyrosine [cytosol] | several | - | - | -
Deoxyuridine transport in via proton symport (periplasm) | Deoxyuridine [periplasm] + H+ [periplasm] → Deoxyuridine [cytosol] + H+ [cytosol] | several | - | POLKBP_00710 | -
1-deoxy-d-xyluose transport | 1-deoxy-D-xylulose [periplasm] + H+ [periplasm] → 1-deoxy-D-xylulose [cytosol] + H+ [cytosol] | several | - | - | -
Ethanol reversible transport via diffusion (periplasm) | Ethanol [periplasm] ⇌ Ethanol [cytosol] | several | - | none (spontaneous) | -
Fatty-acid--CoA ligase (pentanoate / valerate transport via vectoral Co-A coupling) | ATP [cytosol] + CoA [cytosol] + H+ [periplasm] + Pentanoate [periplasm] → AMP [cytosol] + H+ [cytosol] + Diphosphate [cytosol] + Pentanoyl-CoA [cytosol] | several | - | POLKBP_01362 | -
Formaldehyde transport via diffusion (periplasm) | Formaldehyde [periplasm] ⇌ Formaldehyde [cytosol] | several | - | none (spontaneous) | -
Iron (III) transport via ABC system (GTP) (periplasm) | Iron (Fe3+) [periplasm] + GTP [cytosol] + H2O [cytosol] → Iron (Fe3+) [cytosol] + GDP [cytosol] + H+ [cytosol] + Phosphate [cytosol] | several | - | POLKBP_02401 | -
Enterochelin transport (secretion) | Enterochelin [cytosol] + H+ [periplasm] → Enterochelin [periplasm] + H+ [cytosol] | several | - | POLKBP_02123 | -
Ferulate transport via diffusion   periplasm | Ferulate [periplasm] ⇌ Ferulate [cytosol] | several | - | - | -
Fructose transport via PEP:Pyr PTS (f6p generating) (periplasm) | D-Fructose [periplasm] + Phosphoenolpyruvate [cytosol] → D-Fructose 6-phosphate [cytosol] + Pyruvate [cytosol] | several | - | POLKBP_00612 or (POLKBP_00611 and POLKBP_00612) | -
D-fructose transport via PEP:Pyr PTS (periplasm) | D-Fructose [periplasm] + Phosphoenolpyruvate [cytosol] → D-Fructose 1-phosphate [cytosol] + Pyruvate [cytosol] | several | - | POLKBP_00612 or POLKBP_00616 or (POLKBP_00611 and POLKBP_00612) | -
Fumarate transport via diffusion in (periplasm) | Fumarate [periplasm] ⇌ Fumarate [cytosol] | several | - | - | -
Fumarate transport via proton symport (2 H) (periplasm) | Fumarate [periplasm] + 2 H+ [periplasm] → Fumarate [cytosol] + 2 H+ [cytosol] | several | - | POLKBP_01370 | -
Sn-glycerol-3-phosphocholine transport via ABC system (periplasm) | ATP [cytosol] + Sn-Glycero-3-phosphocholine [periplasm] + H2O [cytosol] → ADP [cytosol] + Sn-Glycero-3-phosphocholine [cytosol] + H+ [cytosol] + Phosphate [cytosol] | several | - | POLKBP_01148 | -
Sn-glycerol-3-phosphoethanolamine transport via ABC system (periplasm) | ATP [cytosol] + Sn-Glycero-3-phosphoethanolamine [periplasm] + H2O [cytosol] → ADP [cytosol] + Sn-Glycero-3-phosphoethanolamine [cytosol] + H+ [cytosol] + Phosphate [cytosol] | several | - | POLKBP_01148 | -
Sn-glycerol-3-phosphoglycerol transport via ABC system (periplasm) | ATP [cytosol] + Glycerophosphoglycerol [periplasm] + H2O [cytosol] → ADP [cytosol] + Glycerophosphoglycerol [cytosol] + H+ [cytosol] + Phosphate [cytosol] | several | - | POLKBP_01148 | -
D-galacturonate transport via proton symport, reversible (periplasm) | D-Galacturonate [periplasm] + H+ [periplasm] → D-Galacturonate [cytosol] + H+ [cytosol] | several | - | POLKBP_03817 or (POLKBP_03494 and POLKBP_03495 and POLKBP_03496) | -
D-glucuronate transport via proton symport, reversible (periplasm) | D-Glucuronate [periplasm] + H+ [periplasm] → D-Glucuronate [cytosol] + H+ [cytosol] | several | - | POLKBP_03817 or (POLKBP_03494 and POLKBP_03495 and POLKBP_03496) | -
D-glucose transport via PEP:Pyr PTS (periplasm) | D-Glucose [periplasm] + Phosphoenolpyruvate [cytosol] → D-Glucose 6-phosphate [cytosol] + Pyruvate [cytosol] | several | - | POLKBP_00612 or (POLKBP_00611 and POLKBP_00612) | -
D-glucose transport in via proton symport (periplasm) | D-Glucose [periplasm] + H+ [periplasm] → D-Glucose [cytosol] + H+ [cytosol] | several | - | POLKBP_01130 | -
L-glutamine transport via ABC system (periplasm) | ATP [cytosol] + L-Glutamine [periplasm] + H2O [cytosol] → ADP [cytosol] + L-Glutamine [cytosol] + H+ [cytosol] + Phosphate [cytosol] | several | 3.6.3.21 | POLKBP_03087 | -
Glutarate reversible transport via symport  periplasm | Glutarate [periplasm] + H+ [periplasm] → Glutarate [cytosol] + H+ [cytosol] | several | - | POLKBP_03787 | -
L-glutamate transport via proton symport, reversible (periplasm) | L-Glutamate [periplasm] + H+ [periplasm] → L-Glutamate [cytosol] + H+ [cytosol] | several | - | POLKBP_02662 | -
4-aminobutyrate/glutamate antiport (periplasm) | 4-Aminobutanoate [cytosol] + L-Glutamate [periplasm] ⇌ 4-Aminobutanoate [periplasm] + L-Glutamate [cytosol] | several | - | - | -
4-aminobutyrate transport in via proton symport (periplasm) | 4-Aminobutanoate [periplasm] + H+ [periplasm] → 4-Aminobutanoate [cytosol] + H+ [cytosol] | several | - | POLKBP_02427 | -
Sn-Glycerol 2-phosphate transport via ABC system (periplasm) | ATP [cytosol] + Glycerol 2-phosphate [periplasm] + H2O [cytosol] → ADP [cytosol] + Glycerol 2-phosphate [cytosol] + H+ [cytosol] + Phosphate [cytosol] | several | - | POLKBP_01148 | -
Sn-Glycerol 3-phosphate transport via ABC system (periplasm) | ATP [cytosol] + Glycerol 3-phosphate [periplasm] + H2O [cytosol] → ADP [cytosol] + Glycerol 3-phosphate [cytosol] + H+ [cytosol] + Phosphate [cytosol] | several | 3.6.3.20 | POLKBP_01148 | -
Glycerol transport via channel (periplasm) | Glycerol [cytosol] ⇌ Glycerol [periplasm] | several | - | none (spontaneous) | -
Glycine transport in via proton symport (periplasm) | Glycine [periplasm] + H+ [periplasm] → Glycine [cytosol] + H+ [cytosol] | several | - | POLKBP_00110 | -
Glutathione export via ABC system (cytoplasm to periplasm) | ATP [cytosol] + Reduced glutathione [cytosol] + H2O [cytosol] → ADP [cytosol] + Reduced glutathione [periplasm] + H+ [cytosol] + Phosphate [cytosol] | several | - | POLKBP_02096 and POLKBP_02097 | -
Guanine transport in via proton symport (periplasm) | Guanine [periplasm] + H+ [periplasm] → Guanine [cytosol] + H+ [cytosol] | several | - | POLKBP_00264 or POLKBP_02718 | -
H2O transport via diffusion (periplasm) | H2O [periplasm] ⇌ H2O [cytosol] | several | - | POLKBP_02411 (can also be spontaneous) | -
Hydrogen transport diffusion (periplasm) | Hydrogen [periplasm] ⇌ Hydrogen [cytosol] | several | - | none (spontaneous) | -
Mercury  Hg2  transport via diffusion  periplasm to cytoplasm | Mercury charged 2 [periplasm] → Mercury charged 2 [cytosol] | several | - | - | -
H+/K+ gastric/non-gastric P-ATPase and ABC ATPase (periplasm) | ATP [cytosol] + H2O [cytosol] + Potassium [periplasm] → ADP [cytosol] + H+ [periplasm] + Potassium [cytosol] + Phosphate [cytosol] | several | 3.6.3.10, 3.6.3.12 | POLKBP_03843 | -
L-homoserineserine efflux via proton symport | H+ [periplasm] + L-Homoserine [cytosol] → H+ [cytosol] + L-Homoserine [periplasm] | several | - | POLKBP_02829 | -
Hypoxanthine transport in via proton symport (periplasm) | H+ [periplasm] + Hypoxanthine [periplasm] → H+ [cytosol] + Hypoxanthine [cytosol] | several | - | POLKBP_00264 | -
Isocitrate transport in via proton symport | H+ [periplasm] + Isocitrate [periplasm] → H+ [cytosol] + Isocitrate [cytosol] | several | - | POLKBP_02776 | -
Indole transport via proton symport, irreversible (periplasm) | H+ [periplasm] + Indole [periplasm] → H+ [cytosol] + Indole [cytosol] | several | - | POLKBP_02890 or (POLKBP_02757 and POLKBP_02890) or (POLKBP_02889 and POLKBP_02890) or (POLKBP_02757 and POLKBP_02889 and POLKBP_02890) | -
KDO(2)-lipid IV A transport via ABC system (periplasm) | ATP [cytosol] + H2O [cytosol] + KDO(2)-lipid IV(A) [cytosol] → ADP [cytosol] + H+ [cytosol] + KDO(2)-lipid IV(A) [periplasm] + Phosphate [cytosol] | several | - | POLKBP_01046 or POLKBP_01210 | -
L-alanyl-L-glutamate transport in via proton symport (periplasm) | L-alanine-L-glutamate [periplasm] + H+ [periplasm] → L-alanine-L-glutamate [cytosol] + H+ [cytosol] | several | - | POLKBP_00750 or POLKBP_03167 | -
Lactose transport via proton aniport (periplasm) | H+ [periplasm] + Lactose [cytosol] → H+ [cytosol] + Lactose [periplasm] | several | - | POLKBP_00807 or POLKBP_03283 | -
L-leucine transport out via proton antiport (periplasm) | H+ [periplasm] + L-Leucine [cytosol] → H+ [cytosol] + L-Leucine [periplasm] | several | - | POLKBP_03431 | -
L-lysine transport out via proton antiport (cytoplasm to periplasm) | H+ [periplasm] + L-Lysine [cytosol] → H+ [cytosol] + L-Lysine [periplasm] | several | - | POLKBP_00746 | -
D-Malate transport via proton symport (2 H) (periplasm) | 2 H+ [periplasm] + D-Malate [periplasm] → 2 H+ [cytosol] + D-Malate [cytosol] | several | - | POLKBP_01370 | -
Maltohexaose transport via ABC system (periplasm) | ATP [cytosol] + H2O [cytosol] + Maltohexaose [periplasm] → ADP [cytosol] + H+ [cytosol] + Maltohexaose [cytosol] + Phosphate [cytosol] | several | - | - | -
Maltose transport via PEP:Pyr PTS (periplasm) | Maltose [periplasm] + Phosphoenolpyruvate [cytosol] → Maltose 6'-phosphate [cytosol] + Pyruvate [cytosol] | several | - | POLKBP_00612 or (POLKBP_00611 and POLKBP_00612) | -
Malate transport via proton symport (2 H) (periplasm) | 2 H+ [periplasm] + L-Malate [periplasm] → 2 H+ [cytosol] + L-Malate [cytosol] | several | - | POLKBP_01370 | -
Succinate:malate antiporter (periplasm) | L-Malate [periplasm] + Succinate [cytosol] ⇌ L-Malate [cytosol] + Succinate [periplasm] | several | - | - | -
Succinate transport via diffusion in (periplasm) | Succinate [periplasm] ⇌ Succinate [cytosol] | several | - | - | -
Succinate transport via proton symport (2 H) (periplasm) | 2 H+ [periplasm] + Succinate [periplasm] → 2 H+ [cytosol] + Succinate [cytosol] | several | - | POLKBP_01370 | -
D-mannose transport via PEP:Pyr PTS (periplasm) | D-Mannose [periplasm] + Phosphoenolpyruvate [cytosol] → D-Mannose 6-phosphate [cytosol] + Pyruvate [cytosol] | several | - | POLKBP_00612 or (POLKBP_00611 and POLKBP_00612) | -
Melibiose transport in via antiport (periplasm) | H+ [periplasm] + Melibiose [cytosol] → H+ [cytosol] + Melibiose [periplasm] | several | - | POLKBP_00807 or POLKBP_03283 | -